One subsystem of Lactobacillus johnsonii strain 117x (Tjmoutinho/Lactobacillus), a genome-scale metabolic model of Lactobacillus johnsonii: 5 reactions and 2 genes.
The model file names no subsystems; reactions are grouped by the subsystem or pathway that their identifiers have in BiGG, VMH, KEGG or MetaCyc, so a group may be only a fragment of its pathway.

1. 5-Hydroxykynurenamine decarboxy-lyase, EC 4.1.1.28
   CO2 + 5-Hydroxykynurenamine <-> H+ + 5-Hydroxykynurenine  (cytosol)
   Genes: 33959_._332_._peg_._384

2. L-Tryptophan decarboxy-lyase, EC 4.1.1.105, 4.1.1.28
   L-Tryptophan + H+ -> CO2 + Tryptamine  (cytosol)
   Genes: 33959_._332_._peg_._384

3. rxn03366, EC 1.2.1.-
   H2O + NADP + 5-(2'-Formylethyl)-4,6-dihydroxypicolinate <-> NADPH + 2 H+ + 5-(2'-Carboxyethyl)-4,6-dihydroxypicolinate  (cytosol)
   Genes: 33959_._332_._peg_._347

4. rxn03365, EC 1.2.1.-
   H2O + NAD + 5-(2'-Formylethyl)-4,6-dihydroxypicolinate <-> NADH + 2 H+ + 5-(2'-Carboxyethyl)-4,6-dihydroxypicolinate  (cytosol)
   Genes: 33959_._332_._peg_._347

5. 5-Hydroxy-L-tryptophan decarboxy-lyase, EC 4.1.1.28
   H+ + 5-Hydroxy-L-tryptophan <-> CO2 + Serotonin  (cytosol)
   Genes: 33959_._332_._peg_._384

Subsystem: Tryptophan metabolism